Cofactor and Prosthetic Group Biosynthesis in Bacillus subtilis subsp. subtilis str. 168
Subsystem of FuL2_transposed_filled_constrained (YahyaFarooqi/AntiGEM), a genome-scale metabolic model of Bacillus subtilis subsp. subtilis str. 168. It holds 24 reactions and 24 genes.
The model file names no subsystems; reactions are grouped by the subsystem or pathway that their identifiers have in BiGG, VMH, KEGG or MetaCyc, so a group may be only a fragment of its pathway.

1. 4-amino-4-deoxychorismate synthase, EC 2.6.1.85
   Chorismate + L-Glutamine → 4-amino-4-deoxychorismate + L-Glutamate  (cytosol)
   Genes: pabB and pabA

2. 4-aminobenzoate synthase, EC 4.1.3.38
   4-amino-4-deoxychorismate → 4-Aminobenzoate + H+ + Pyruvate  (cytosol)
   Genes: pabC

3. 1-deoxy-D-xylulose 5-phosphate synthase, EC 2.2.1.7
   Glyceraldehyde 3-phosphate + H+ + Pyruvate → CO2 + 1-deoxy-D-xylulose 5-phosphate  (cytosol)
   Genes: dxs

4. 1-deoxy-D-xylulose reductoisomerase, EC 1.1.1.267
   1-deoxy-D-xylulose 5-phosphate + H+ + NADPH → 2-C-methyl-D-erythritol 4-phosphate + NADP+  (cytosol)
   Genes: dxr

5. 2-C-methyl-D-erythritol 4-phosphate cytidylyltransferase, EC 2.7.7.60
   2-C-methyl-D-erythritol 4-phosphate + CTP + H+ → 4-(cytidine 5'-diphospho)-2-C-methyl-D-erythritol + Diphosphate  (cytosol)
   Genes: ispD

6. 4-(cytidine 5'-diphospho)-2-C-methyl-D-erythritol kinase, EC 2.7.1.148
   4-(cytidine 5'-diphospho)-2-C-methyl-D-erythritol + ATP → 2-phospho-4-(cytidine 5'-diphospho)-2-C-methyl-D-erythritol + ADP + H+  (cytosol)
   Genes: ispE

7. 2-C-methyl-D-erythritol 2,4-cyclodiphosphate synthase, EC 4.6.1.12
   2-phospho-4-(cytidine 5'-diphospho)-2-C-methyl-D-erythritol → 2-C-methyl-D-erythritol 2,4-cyclodiphosphate + CMP  (cytosol)
   Genes: ispF

8. 2C-methyl-D-erythritol 2,4 cyclodiphosphate dehydratase
   2-C-methyl-D-erythritol 2,4-cyclodiphosphate + NADH → 1-hydroxy-2-methyl-2-(E)-butenyl 4-diphosphate + H2O + NAD+  (cytosol)
   Genes: ispG

9. 1-hydroxy-2-methyl-2-(E)-butenyl 4-diphosphate reductase (dmpp), EC 1.17.1.2
   1-hydroxy-2-methyl-2-(E)-butenyl 4-diphosphate + H+ + NADH → Dimethylallyl diphosphate + H2O + NAD+  (cytosol)
   Genes: ispH

10. Dimethylallyltranstransferase, EC 2.5.1.1
   Dimethylallyl diphosphate + Isopentenyl diphosphate → Geranyl diphosphate + Diphosphate  (cytosol)
   Genes: ispA

11. Geranyltranstransferase, EC 2.5.1.10
   Geranyl diphosphate + Isopentenyl diphosphate → Farnesyl diphosphate + Diphosphate  (cytosol)
   Genes: ispA

12. 1-hydroxy-2-methyl-2-(E)-butenyl 4-diphosphate reductase (ipdp), EC 1.17.1.2
   1-hydroxy-2-methyl-2-(E)-butenyl 4-diphosphate + H+ + NADH → H2O + Isopentenyl diphosphate + NAD+  (cytosol)
   Genes: ispH

13. Dihydrofolate synthase, EC 6.3.2.12, 6.3.2.17
   ATP + Dihydropteroate + L-Glutamate → ADP + 7,8-Dihydrofolate + H+ + Phosphate  (cytosol)
   Genes: folC

14. Dihydrofolate reductase, EC 1.5.1.3
   7,8-Dihydrofolate + H+ + NADPH → NADP+ + 5,6,7,8-Tetrahydrofolate  (cytosol)
   Genes: dfrA

15. L-aspartate oxidase, EC 1.4.3.16
   L-Aspartate + O2 → Hydrogen peroxide + H+ + Iminoaspartate  (cytosol)
   Genes: nadB

16. Quinolinate synthase, EC 2.5.1.72
   Dihydroxyacetone phosphate + Iminoaspartate → 2 H2O + Phosphate + Quinolinate  (cytosol)
   Genes: nadA

17. Nicotinate-nucleotide diphosphorylase (carboxylating), EC 2.4.2.19
   2 H+ + 5-Phospho-alpha-D-ribose 1-diphosphate + Quinolinate → CO2 + Nicotinate D-ribonucleotide + Diphosphate  (cytosol)
   Genes: nadC

18. GTP cyclohydrolase I, EC 3.5.4.16
   GTP + H2O → 2-Amino-4-hydroxy-6-(erythro-1,2,3-trihydroxypropyl)dihydropteridine triphosphate + Formate + H+  (cytosol)
   Genes: folEA

19. NAD kinase, EC 2.7.1.23
   ATP + NAD+ → ADP + H+ + NADP+  (cytosol)
   Genes: ppnKA

20. NAD synthase (nh3), EC 6.3.5.1, 6.3.1.5
   ATP + Deamino-NAD+ + Ammonium → AMP + H+ + NAD+ + Diphosphate  (cytosol)
   Genes: nadE

21. O-succinylbenzoate-CoA synthase, EC 4.2.1.113
   2-Succinyl-6-hydroxy-2,4-cyclohexadiene-1-carboxylate → H2O + O-Succinylbenzoate  (cytosol)
   Genes: menC

22. O-succinylbenzoate-CoA ligase, EC 6.2.1.26
   ATP + CoA + O-Succinylbenzoate → AMP + Diphosphate + O-Succinylbenzoyl-CoA  (cytosol)
   Genes: menE

23. Naphthoate synthase, EC 4.1.3.36
   O-Succinylbenzoyl-CoA → CoA + 1,4-Dihydroxy-2-naphthoate  (cytosol)
   Genes: menB

24. Isochorismate synthase, EC 5.4.4.2
   Chorismate → Isochorismate  (cytosol)
   Genes: menF or dhbC

Genes: pabC, pabB, pabA, nadB, ispE, dfrA, folC, ispA, ispH, folEA, dxr, dxs, ispF, ppnKA, nadE, ispG, ispD, nadC, menB, nadA, menE, menC, menF, dhbC